GEM_coregenes_L_fermentum__in_MRS (Wannesvb/2025_GEMS_syncom_vagina): Alanine and Aspartate Metabolism
Organism: an organism or community that the file does not name
3 reactions and 6 genes.
The model file names no subsystems; reactions are grouped by the subsystem or pathway that their identifiers have in BiGG, VMH, KEGG or MetaCyc, so a group may be only a fragment of its pathway.

- L-Alanine <-> D-Alanine in the cytosol. Alanine racemase (EC 5.1.1.1), encoded by GCF_018732245_1_ASM1873224v1_protein_faa_WP_003684030_1. Rhea 20249, 20250; KEGG R00401; MetaNetX MNXR95693.
- L-Aspartate + ATP + L-Glutamine + H2O -> AMP + L-Asparagine + L-Glutamate + H+ + Diphosphate in the cytosol. Asparagine synthase (glutamine-hydrolysing) (EC 6.3.5.4), encoded by GCF_001982185_1_ASM198218v1_protein_faa_WP_057728074_1 or GCF_004683835_1_ASM468383v1_protein_faa_WP_135252015_1. Rhea 12228, 12229; KEGG R00578; MetaNetX MNXR96059.
- 2-Oxoglutarate + L-Aspartate <-> L-Glutamate + Oxaloacetate in the cytosol. Aspartate transaminase (EC 2.6.1.1), encoded by GCF_002863265_1_ASM286326v1_protein_faa_WP_101888834_1 or GCF_017068315_1_ASM1706831v1_protein_faa_WP_086031782_1 or GCF_900163595_1_ASM90016359v1_protein_faa_WP_086439271_1. Rhea 21824, 21825; KEGG R00355; MetaNetX MNXR96079.